One subsystem of EMBL GEMs Campylobacter ureolyticus RIGS 9880, a genome-scale metabolic model of Campylobacter ureolyticus RIGS 9880: 3 reactions and 1 gene.
The model file names no subsystems; reactions are grouped by the subsystem or pathway that their identifiers have in BiGG, VMH, KEGG or MetaCyc, so a group may be only a fragment of its pathway.

1. Dihydroneopterin aldolase
   Dihydroneopterin => Glycolaldehyde + 2 Amino 4 hydroxy 6 hydroxymethyl 7 8 dihydropteridine  (cytosol)

2. Dihydropteroate synthase
   4-Aminobenzoate + 2 Amino 4 hydroxy 6 hydroxymethyl 7 8 dihydropteridine => Dihydropteroate + H2O  (cytosol)
   Genes: WP_050334699.1

3. PABB, EC 2.6.1.85
   Chorismate + Ammonium => 4-amino-4-deoxychorismate + H2O  (cytosol)

Subsystem: Folate biosynthesis